Fructose and mannose metabolism in Helicobacter pylori NQ4044
Subsystem of AGORA2 Helicobacter pylori NQ4044, a genome-scale metabolic model of Helicobacter pylori NQ4044, version 2.01. It holds 9 reactions and 11 genes.
Reactions are grouped by the subsystem they have in other AGORA2 strains.

1. Mannose-1-Phosphate Guanylyltransferase (GDP), EC 2.7.7.22
   GDP + proton + D-Mannose 1-phosphate → GDP-alpha-D-mannose(2-) + hydrogenphosphate  (cytoplasm)
   Genes: AYS04_RS00610 or AYS04_RS00610
   Rhea 12908; KEGG R00883; MetaNetX MNXR101376

2. GDP-D-Mannose Dehydratase, EC 4.2.1.47
   GDP-alpha-D-mannose(2-) → GDP-4-dehydro-6-deoxy-alpha-D-mannose(2-) + Water  (cytoplasm)
   Genes: WP_000659818.1 or AYS04_RS00615
   Rhea 23823; KEGG R00888; MetaNetX MNXR100377

3. GDP-L-Fucose Synthase, EC 1.1.1.271
   GDP-4-dehydro-6-deoxy-alpha-D-mannose(2-) + proton + Nicotinamide adenine dinucleotide phosphate - reduced → GDP-L-fucose(2-) + Nicotinamide adenine dinucleotide phosphate  (cytoplasm)
   Genes: AYS04_RS00620
   Rhea 18888; KEGG R05692; MetaNetX MNXR100108

4. Phosphomannomutase, EC 5.4.2.8
   D-Mannose 1-phosphate ⇌ D-Mannose 6-phosphate  (cytoplasm)
   Genes: AYS04_RS07070
   Rhea 11143; KEGG R01818; MetaNetX MNXR101729

5. Mannose-6-Phosphate Isomerase, EC 5.3.1.8
   D-Mannose 6-phosphate ⇌ D-Fructose 6-phosphate  (cytoplasm)
   Genes: AYS04_RS00610
   KEGG R01819; MetaNetX MNXR101382

6. salicylaldehyde:NAD+ oxidoreductase
   Water + Nicotinamide adenine dinucleotide + Salicylaldehyde ⇌ 2 proton + Nicotinamide adenine dinucleotide - reduced + Salicylic acid, o-Hydroxybenzoic acid  (cytoplasm)
   Genes: AYS04_RS06590 or WP_000860961.1

7. xylose isomerase, EC 5.3.1.5
   D-glucose ⇌ D-Fructose  (cytoplasm)
   Genes: WP_000957641.1 or AYS04_RS06475
   MetaNetX MNXR93649

8. Ketohexokinase, EC 2.7.1.3
   ATP + D-Fructose → ADP + D-Fructose 1-phosphate + proton  (cytoplasm)
   Genes: WP_033608049.1
   Rhea 18148; KEGG R00866; MetaNetX MNXR100936

9. D-Fructose 1-Phosphate D-Glyceraldehyde-3-Phosphate-Lyase, EC 4.1.2.13
   D-Fructose 1-phosphate ⇌ Dihydroxyacetone phosphate + D-Glyceraldehyde  (cytoplasm)
   Genes: AYS04_RS01270
   Rhea 30854; KEGG R02568; MetaNetX MNXR99460

Genes: AYS04_RS01270, AYS04_RS00620, WP_000659818.1, AYS04_RS00615, WP_033608049.1, AYS04_RS00610, AYS04_RS07070, AYS04_RS06590, WP_000860961.1, WP_000957641.1, AYS04_RS06475